One subsystem of SRR9205905.asm1 (Gibbons-Lab/2021_microbiome_course_data), a genome-scale metabolic model of an organism or community that the file does not name: 47 reactions and 53 genes.
The model file names no subsystems; reactions are grouped by the subsystem or pathway that their identifiers have in BiGG, VMH, KEGG or MetaCyc, so a group may be only a fragment of its pathway.

1. Calcium / sodium antiporter (1:1)
   Calcium [cytosol] + Sodium [periplasm] <=> Calcium [periplasm] + Sodium [cytosol]
   Genes: k141_10_8

2. Copper (Cu+2) ABC transporter (periplasm), EC 3.6.3.4
   ATP [cytosol] + Copper [cytosol] + H2O [cytosol] => ADP [cytosol] + Copper [periplasm] + H+ [cytosol] + Phosphate [cytosol]
   Genes: k141_49_80 or k141_5_297

3. Iron (II) transport via ABC system (periplasm)
   ATP [cytosol] + Fe2+ [periplasm] + H2O [cytosol] => ADP [cytosol] + Fe2+ [cytosol] + H+ [cytosol] + Phosphate [cytosol]
   Genes: k141_49_15

4. Ferroxidase, EC 1.16.3.1
   4 Fe2+ + 4 H+ + O2 => 4 Iron (Fe3+) + 2 H2O  (cytosol)
   Genes: k141_49_45

5. Iron (II) transport in via proton symport (periplasm)
   Fe2+ [periplasm] + H+ [periplasm] => Fe2+ [cytosol] + H+ [cytosol]
   Genes: k141_18_149

6. Iron transport from ferric-dicitrate via ABC system (periplasm)
   ATP [cytosol] + Fe(III)dicitrate [periplasm] + H2O [cytosol] => ADP [cytosol] + 2 Citrate [cytosol] + Iron (Fe3+) [cytosol] + H+ [cytosol] + Phosphate [cytosol]
   Genes: k141_45_302 or k141_59_6 or (k141_49_148 and k141_5_489)

7. Fe-enterobactin transport via ABC system (periplasm), EC 3.6.3.34
   ATP [cytosol] + Fe-enterobactin [periplasm] + H2O [cytosol] => ADP [cytosol] + Fe-enterobactin [cytosol] + H+ [cytosol] + Phosphate [cytosol]
   Genes: k141_49_148 and k141_5_489

8. Fe-enterobactin reduction via nadph
   2 Fe-enterobactin + NADPH => 2 Enterochelin + 2 Fe2+ + H+ + NADP+  (cytosol)

9. Enterochelin transport (secretion periplasm)
   Enterochelin [periplasm] + H+ [periplasm] => Enterochelin [extracellular space] + H+ [cytosol]

10. Ferroxidase, EC 1.16.3.1
   4 Fe2+ + 4 H+ + O2 => 4 Iron (Fe3+) + 2 H2O  (periplasm)

11. Iron (III) transport via ABC system (periplasm to cytoplasm), EC 3.6.3.30
   ATP [cytosol] + Iron (Fe3+) [periplasm] + H2O [cytosol] => ADP [cytosol] + Iron (Fe3+) [cytosol] + H+ [cytosol] + Phosphate [cytosol]
   Genes: k141_45_128

12. Mercury (Hg+2) ABC transporter (periplasm)
   ATP [cytosol] + H2O [cytosol] + Mercury charged 2 [cytosol] => ADP [cytosol] + H+ [cytosol] + Mercury charged 2 [periplasm] + Phosphate [cytosol]
   Genes: k141_49_80

13. Magnesium (+2) transport in via diffusion
   Magnesium [periplasm] => Magnesium [cytosol]
   Genes: k141_21_384

14. Magnesium (Mg+2) ABC transporter (ubtake, periplasm), EC 3.6.3.2
   ATP [cytosol] + H2O [cytosol] + Magnesium [periplasm] => ADP [cytosol] + H+ [cytosol] + Magnesium [cytosol] + Phosphate [cytosol]
   Genes: k141_32_47 or k141_8_15 or (k141_21_384 and k141_56_120)

15. Sodium proton antiporter (H:NA is 2) (periplasm)
   2 H+ [periplasm] + Sodium [cytosol] => 2 H+ [cytosol] + Sodium [periplasm]
   Genes: k141_18_142

16. Sodium transport out via proton antiport (cytoplasm to periplasm)
   H+ [periplasm] + Sodium [cytosol] => H+ [cytosol] + Sodium [periplasm]
   Genes: k141_21_83 or k141_3_9 or k141_45_165 or k141_49_22 or k141_56_87

17. Ammonia reversible transport (periplasm)
   Ammonium [periplasm] <=> Ammonium [cytosol]
   Genes: none (spontaneous)

18. O2 transport via diffusion (periplasm)
   O2 [periplasm] <=> O2 [cytosol]
   Genes: none (spontaneous)

19. Phosphate export via facillated diffusion (periplasm)
   Phosphate [cytosol] => Phosphate [periplasm]
   Genes: k141_8_18

20. Phosphate transport via ABC system (uptake, periplasm), EC 3.6.3.27
   ATP [cytosol] + H2O [cytosol] + Phosphate [periplasm] => ADP [cytosol] + H+ [cytosol] + 2 Phosphate [cytosol]
   Genes: k141_45_18 and k141_45_19 and k141_45_20

21. Salmochelin S4 Fe III transport via ABC system periplasm
   ATP [cytosol] + H2O [cytosol] + Salmochelin-S4-Fe-III [periplasm] => ADP [cytosol] + H+ [cytosol] + Phosphate [cytosol] + Salmochelin-S4-Fe-III [cytosol]
   Genes: k141_49_148 and k141_5_489

22. Salmochelin S4 Fe III reduction Fe III unloading
   Reduced FMN + 2 Salmochelin-S4-Fe-III => 2 Fe2+ + FMN C17H19N4O9P + 4 H+ + 2 Salmochelin-S4  (cytosol)

23. Salmochelin S4 transport secretion periplasm
   H+ [periplasm] + Salmochelin-S4 [periplasm] => H+ [cytosol] + Salmochelin-S4 [extracellular space]

24. Selenite transport via diffusion, cytosol
   Selenite [extracellular space] <=> Selenite [cytosol]

25. Selenate transport via proton symport (periplasm)
   2 H+ [periplasm] + Selenate [periplasm] => 2 H+ [cytosol] + Selenate [cytosol]
   Genes: k141_5_310

26. Sulfate transport in via proton symport (periplasm to cytoplasm)
   H+ [periplasm] + Sulfate [periplasm] => H+ [cytosol] + Sulfate [cytosol]
   Genes: k141_10_71

27. Sulfate transport via ABC system (periplasm), EC 3.6.3.25
   ATP [cytosol] + H2O [cytosol] + Sulfate [periplasm] => ADP [cytosol] + H+ [cytosol] + Phosphate [cytosol] + Sulfate [cytosol]
   Genes: k141_45_19 or k141_45_331 or k141_45_410 or k141_5_310 or k141_5_453 or k141_60_49 or (k141_45_19 and k141_45_331)

28. Thiosulfate transport via ABC system (periplasm), EC 3.6.3.25
   ATP [cytosol] + H2O [cytosol] + Thiosulfate [periplasm] => ADP [cytosol] + H+ [cytosol] + Phosphate [cytosol] + Thiosulfate [cytosol]
   Genes: k141_5_310 or k141_5_453 or k141_60_49

29. Cadmium (Cd+2) ABC transporter (periplasm), EC 3.6.3.3, 3.6.3.46
   ATP [cytosol] + Cadmium [cytosol] + H2O [cytosol] => ADP [cytosol] + Cadmium [periplasm] + H+ [cytosol] + Phosphate [cytosol]
   Genes: k141_49_80

30. Cadmium (+2) transport in via permease (no H+)
   Cadmium [periplasm] => Cadmium [cytosol]

31. Cadmium (Cd+2) transport out via proton antiport (periplasm)
   Cadmium [cytosol] + H+ [periplasm] => Cadmium [periplasm] + H+ [cytosol]
   Genes: k141_18_271

32. Chloride transport out via proton antiport (2:1) (periplasm)
   2 Chloride [cytosol] + H+ [periplasm] => 2 Chloride [periplasm] + H+ [cytosol]
   Genes: k141_49_128 or k141_56_412

33. Chloride ion transport in via diffusion (periplasm)
   Chloride [periplasm] => Chloride [cytosol]

34. Cobalt (Co+2) ABC transporter (periplasm)
   ATP [cytosol] + Co2+ [cytosol] + H2O [cytosol] => ADP [cytosol] + Co2+ [periplasm] + H+ [cytosol] + Phosphate [cytosol]
   Genes: k141_49_80 or k141_62_13

35. Cobalt II transport via ABC system periplasm I
   ATP [cytosol] + Co2+ [periplasm] + H2O [cytosol] => ADP [cytosol] + Co2+ [cytosol] + H+ [cytosol] + Phosphate [cytosol]
   Genes: k141_45_302 or k141_62_13

36. Cobalt (Co+2) transport out via proton antiport (periplasm)
   Co2+ [cytosol] + H+ [periplasm] => Co2+ [periplasm] + H+ [cytosol]
   Genes: k141_18_271

37. Potassium ABC transporter (periplasm), EC 3.6.3.10, 3.6.3.12
   ATP [cytosol] + H2O [cytosol] + Potassium [periplasm] => ADP [cytosol] + H+ [cytosol] + Potassium [cytosol] + Phosphate [cytosol]
   Genes: (k141_21_200 and k141_21_201) or (k141_21_200 and k141_21_201 and k141_21_202) or (k141_21_200 and k141_21_201 and k141_21_202 and k141_21_204)

38. Potassium transport out via proton antiport (periplasm)
   H+ [periplasm] + Potassium [cytosol] => H+ [cytosol] + Potassium [periplasm]
   Genes: k141_21_460 or k141_3_9 or k141_45_165 or k141_49_69 or k141_56_87 or k141_5_444

39. Potassium transport in via proton symport (periplasm)
   H+ [periplasm] + Potassium [periplasm] => H+ [cytosol] + Potassium [cytosol]
   Genes: k141_21_469 or k141_45_163 or k141_49_125 or k141_56_117 or (k141_21_470 and k141_45_163)

40. Manganese (Mn+2) transport out via proton antiport (periplasm)
   H+ [periplasm] + Manganese [cytosol] => H+ [cytosol] + Manganese [periplasm]
   Genes: k141_18_271

41. Manganese Mn2 transport via ABC system periplasm, EC 3.6.3.35
   ATP [cytosol] + H2O [cytosol] + Manganese [periplasm] => ADP [cytosol] + H+ [cytosol] + Manganese [cytosol] + Phosphate [cytosol]
   Genes: k141_21_334 or k141_62_13 or k141_62_8 or (k141_21_334 and k141_59_6)

42. Nickle (Ni+2) ABC transporter (periplasm), EC 3.6.3.24
   ATP [cytosol] + H2O [cytosol] + Nickel [cytosol] => ADP [cytosol] + H+ [cytosol] + Nickel [periplasm] + Phosphate [cytosol]
   Genes: k141_49_80

43. Nickel transport via ABC system (uptake, periplasm), EC 3.6.3.24
   ATP [cytosol] + H2O [cytosol] + Nickel [periplasm] => ADP [cytosol] + H+ [cytosol] + Nickel [cytosol] + Phosphate [cytosol]
   Genes: k141_32_47 or k141_55_31 or k141_62_13

44. Nickle (Ni+2) transport out via proton antiport (periplasm)
   H+ [periplasm] + Nickel [cytosol] => H+ [cytosol] + Nickel [periplasm]
   Genes: k141_18_271

45. Zinc (Zn+2) ABC transporter, efflux (periplasm), EC 3.6.3.5
   ATP [cytosol] + H2O [cytosol] + Zinc [cytosol] => ADP [cytosol] + H+ [cytosol] + Phosphate [cytosol] + Zinc [periplasm]
   Genes: k141_49_80

46. Zinc (Zn+2) transport via ABC system (periplasm), EC 3.6.3.5
   ATP [cytosol] + H2O [cytosol] + Zinc [periplasm] => ADP [cytosol] + H+ [cytosol] + Phosphate [cytosol] + Zinc [cytosol]
   Genes: k141_48_33 or k141_5_254 or k141_62_13 or (k141_21_334 and k141_48_33) or (k141_21_334 and k141_59_6) or (k141_21_334 and k141_5_254) or (k141_21_334 and k141_62_30)

47. Zinc (Zn+2) transport out via proton antiport (periplasm)
   H+ [periplasm] + Zinc [cytosol] => H+ [cytosol] + Zinc [periplasm]
   Genes: k141_18_271

Subsystem: Inorganic Ion Transport and Metabolism